Path2Models BMID000000141306: genome-scale metabolic model of Mycoplasma hominis (strain ATCC 23114 / NBRC 14850 / NCTC 10111 / PG21)
Generated automatically from KEGG and MetaCyc with the SuBliMinaL Toolbox for the Path2Models project (PMID 24180668). The file also holds 437 placeholder transport steps without genes, one for each metabolite, which are not listed.

The model has 302 reactions, 817 metabolites and 216 genes. Metabolites by compartment: intracellular 393, extracellular 391, biomass 33.
The model assigns no subsystems; reactions are grouped by the KEGG pathway of their KEGG reaction, so a group may be only a fragment of its pathway. Arrows are two-way because the pipeline did not curate directions.

Subsystems (reactions, genes):
- Reactions with no subsystem: 90, 58
- Purine metabolism: 44, 30
- Pyrimidine metabolism: 30, 29
- Aminoacyl-tRNA biosynthesis: 26, 45
- Glycolysis / Gluconeogenesis: 16, 19
- One carbon pool by folate: 15, 5
- Pentose phosphate pathway: 14, 19
- Pyruvate metabolism: 12, 6
- Carbon fixation in photosynthetic organisms: 11, 16
- Alanine, aspartate and glutamate metabolism: 10, 3
- Nicotinate and nicotinamide metabolism: 10, 6
- Methane metabolism: 9, 11
- Arginine and proline metabolism: 9, 7
- Glycerophospholipid metabolism: 7, 10
- Carbon fixation pathways in prokaryotes: 7, 5
- Cysteine and methionine metabolism: 6, 7
- Selenocompound metabolism: 5, 3
- Fructose and mannose metabolism: 4, 5
- Glycine, serine and threonine metabolism: 4, 4
- Starch and sucrose metabolism: 4, 5
- Glyoxylate and dicarboxylate metabolism: 4, 2
- Cyanoamino acid metabolism: 3, 4
- Polycyclic aromatic hydrocarbon degradation: 3, 1
- Riboflavin metabolism: 3, 1
- Butanoate metabolism: 3, 0
- Glutathione metabolism: 2, 2
- Glycerolipid metabolism: 2, 4
- Propanoate metabolism: 2, 2
- Thiamine metabolism: 2, 2
- Nitrogen metabolism: 2, 1
- Folate biosynthesis: 2, 0
- Pantothenate and CoA biosynthesis: 2, 1
- Inositol phosphate metabolism: 1, 2
- Amino sugar and nucleotide sugar metabolism: 1, 2
- Pentose and glucuronate interconversions: 1, 2
- Taurine and hypotaurine metabolism: 1, 2
- Porphyrin and chlorophyll metabolism: 1, 2
- Chloroalkane and chloroalkene degradation: 1, 1
- Biosynthesis of ansamycins: 1, 1
- Bisphenol degradation: 1, 1
- Phenylalanine metabolism: 1, 0
- Benzoate degradation: 1, 0
- Dioxin degradation: 1, 0
- Xylene degradation: 1, 0
- D-Glutamine and D-glutamate metabolism: 1, 0
- Citrate cycle (TCA cycle): 1, 0

Biomass reaction BIOMASS_REACTION: glycine + L-tyrosine zwitterion + L-aspartate(1-) + L-lysinium(1+) + L-threonine zwitterion + L-isoleucine zwitterion + L-leucine zwitterion + L-valine zwitterion + L-argininium(1+) + L-asparagine zwitterion + glutamate(1-) + L-glutamine zwitterion + L-proline + L-histidine zwitterion + L-alanine zwitterion + L-serine + L-cysteine zwitterion + L-methionine zwitterion + L-phenylalanine + L-tryptophan zwitterion + AMP + GMP(3-) + CMP + UMP(2-) + dAMP + dGMP(2-) + dCMP(2-) + dTMP + glycogen + ATP => ADP + phosphate + biomass